One subsystem of AGORA2 Escherichia coli NE037, a genome-scale metabolic model of Escherichia coli NE037, version 2.01: 16 reactions and 32 genes.

- ADP + beta-L-Aldose 1-phosphate <=> ADP-aldose + phosphate in the cytosol. ADP:alpha-D-aldose-1-phosphate adenylyltransferase, encoded by WP_001090366.1.
- Amide + H2O <=> R total + Ammonium in the cytosol. Amide hydrolase, encoded by BE98_RS27830 or WP_001301638.1.
- 2,3-bisphosphonato-D-glycerate(5-) + ATP + H+ <=> ADP + Cyclic 2,3-bisphospho-D-glycerate + phosphate in the cytosol. cyclic 2,3-diphosphoglycerate synthase, encoded by WP_001219242.1 or BE98_RS20975.
- L-arginine + Glyceraldehyde 3-phosphate <=> H+ + L-N2-(2-Carboxyethyl)arginine + phosphate in the cytosol. D-Glyceraldehyde 3-phosphate phosphatase, encoded by WP_000357265.1 or BE98_RS23420.
- CO2 + H2O <=> H+ + Bicarbonate in the cytosol. Carboxylic Acid Dissociation (EC 4.2.1.1), encoded by (BE98_RS02080 or BE98_RS03720 or WP_000658652.1) or WP_000651595.1.
- Peptidylproline-(Omega=0) <=> Peptidylproline-(Omega=180) in the cytosol. Peptidylproline Cis-Trans-Isomerase (EC 5.2.1.8), encoded by WP_000861334.1.
- N-Substituted-Aminoacyl-tRNA + H2O => N-Substituted-Amino-Acid + tRNA in the cytosol. Aminoacyl-tRNA Aminoacylhydrolase (EC 3.1.1.29), encoded by BE98_RS27080.
- Peptide-2-[3-Carboxy-3-(Methylammonio)Propyl]-L-Histidine + S-Adenosyl-L-homocysteine + H+ <=> Peptide-2-(3-Carboxy-3-Aminopropyl)-L-Histidine + S-Adenosyl-L-methionine in the cytosol. S-Adenosyl-L-Methionine:2- (3-Carboxy-3-Aminopropyl)-L-Histidine Methyltransferase (EC 2.1.1.98), encoded by WP_000838077.1 or BE98_RS08360 or WP_000068725.1.
- 2-Hydroxymethylnaphthalene + NAD+ <=> 2-Naphthaldehyde + H+ + NADH in the cytosol. alcohol:NAD+ oxidoreductase, encoded by BE98_RS03655 or BE98_RS29510 or BE98_RS25560 or BE98_RS10905 or WP_000737328.1 or BE98_RS12875.
- 1-Hydroxymethylnaphthalene + NAD+ <=> 1-Naphthaldehyde + H+ + NADH in the cytosol. alcohol:NAD+ oxidoreductase, encoded by BE98_RS12875 or WP_000737328.1 or BE98_RS29510 or BE98_RS25560 or BE98_RS10905 or BE98_RS03655.
- H2O + Phosphate monoester <=> H+ + alcohol + phosphate in the cytosol. Orthophosphoric-monoester phosphohydrolase (alkaline optimum), encoded by WP_000114286.1 or WP_000985542.1.
- NAD+ + Peptide diphthamide <=> H+ + Nicotinamide + Peptide N-(ADP-D-ribosyl)diphthamide in the cytosol. NAD+:peptide-diphthamide N-(ADP-D-ribosyl)transferase, encoded by WP_000477811.1 or BE98_RS01305.
- Primary alcohol + NAD+ <=> Aldehyde + H+ + NADH in the cytosol. primary_alcohol:NAD+ oxidoreductase, encoded by BE98_RS29510 or BE98_RS10905 or BE98_RS25560 or WP_000737328.1 or BE98_RS12875 or BE98_RS03655.
- [Acetyl-CoA carboxylase] phosphate + H2O <=> [Acetyl-CoA carboxylase] + H+ + phosphate in the cytosol. [Acetyl-CoA carboxylase] phosphate phosphohydrolase, encoded by WP_000482901.1 or WP_000057871.1.
- Hydrogen peroxide + methanol => formaldehyde + 2 H2O in the cytosol. Peroxidase (Multiple Substrates) (EC 1.11.1.21, 1.11.1.6, 1.11.1.7), encoded by (BE98_RS27755 or BE98_RS14665 or BE98_RS10630 or WP_000488340.1) or (BE98_RS27755 or BE98_RS10630).
- Secondary alcohol + NAD+ <=> H+ + Ketone + NADH in the cytosol. Secondary_alcohol:NAD+ oxidoreductase, encoded by BE98_RS12875 or WP_000737328.1 or BE98_RS10905 or BE98_RS29510 or BE98_RS25560 or BE98_RS03655.

Genes: WP_001090366.1, BE98_RS27830, WP_001301638.1, WP_001219242.1, BE98_RS20975, WP_000357265.1, BE98_RS23420, BE98_RS02080, BE98_RS03720, WP_000658652.1, WP_000651595.1, WP_000861334.1, BE98_RS27080, WP_000838077.1, BE98_RS08360, WP_000068725.1, BE98_RS03655, BE98_RS29510, BE98_RS25560, BE98_RS10905, WP_000737328.1, BE98_RS12875, WP_000114286.1, WP_000985542.1, WP_000477811.1, BE98_RS01305, WP_000482901.1, WP_000057871.1, BE98_RS27755, BE98_RS14665, BE98_RS10630, WP_000488340.1

Subsystem: Miscellaneous